ipbe_liver_stanway2019 (maureencarey/paradigm): Fatty acid metabolism / FAE
Organism: an organism or community that the file does not name
12 reactions and 10 genes.

reaction | equation | compartment | EC | gene rule | PMID
R01280_a: Palmitate:CoA ligase (AMP-forming) | ATP + CoA + H+ + Hexadecanoic acid -> Diphosphate + AMP + Palmitoyl-CoA | apicoplast | 6.2.1.3 | PBANKA_1453300 | -
R07762_r: beta-ketoacyl-[acyl-carrier-protein] synthase | Malonyl-[acyl-carrier protein] + Hexadecanoyl-[acp] -> CO2 + Acyl-carrier protein + 3-Oxostearoyl-[acp] | endoplasmic Reticulum | 2.3.1.41, 2.3.1.179, 2.3.1.199, 2.3.1.- | PBANKA_0820900 | -
R00742_r: acetyl-CoA:carbon-dioxide ligase (ADP-forming) | ATP + Acetyl-CoA + HCO3- <-> ADP + H+ + Malonyl-CoA + Orthophosphate | endoplasmic Reticulum | 6.4.1.2 | - | -
R07758_r: 3-oxoacyl-CoA synthase | H+ + Malonyl-CoA + Palmitoyl-CoA -> CoA + CO2 + 3-Oxostearoyl-CoA | endoplasmic Reticulum | 2.3.1.199 | PBANKA_0820900 or PBANKA_0204300 | -
R07759_r: 3-Oxostearoyl-CoA reductase | NADPH + H+ + 3-Oxostearoyl-CoA <-> NADP+ + 3-Hydroxyoctadecanoyl-CoA | endoplasmic Reticulum | 1.1.1.330 | PBANKA_0522400 | -
R07760_r: (3R)-3-hydroxyacyl-CoA dehydratase | 3-Hydroxyoctadecanoyl-CoA -> H2O + (2E)-Octadecenoyl-CoA | endoplasmic Reticulum | 4.2.1.134 | PBANKA_1346500 | -
R07761_r: trans-2-enoyl-CoA reductase (NADPH)trans-2-enoyl-CoA reductase (NADPH) | NADPH + H+ + (2E)-Octadecenoyl-CoA <-> NADP+ + Stearoyl-CoA | endoplasmic Reticulum | 1.3.1.38 | PBANKA_0912700 | -
R02222_r: steroyl-CoA,hydrogen-donor:oxygen oxidoreductase | Oxygen + 2 H+ + Stearoyl-CoA + 2 Ferrocytochrome b5 -> 2 H2O + Oleoyl-CoA + 2 Ferricytochrome b5 | endoplasmic Reticulum | 1.14.19.1 | PBANKA_1110700 | -
R08176_r: oleoyl-CoA hydrolase | H2O + Oleoyl-CoA -> CoA + H+ + (9Z)-Octadecenoic acid | endoplasmic Reticulum | 3.1.2.2 | - | -
rat021526_r: Desaturase | NADH + Oxygen + H+ + (9Z)-Octadecenoic acid -> 2 H2O + NAD+ + Linoleate | endoplasmic Reticulum | 1.14.19.- | PBANKA_1110700 and PBANKA_1143400 | -
R09419_r: acyl-CoA:malonyl-CoA C-acyltransferase (decarboxylating) | Acyl-CoA + H+ + Malonyl-CoA -> CoA + CO2 + 3-Oxoacyl-CoA | endoplasmic Reticulum | 2.3.1.199 | PBANKA_0820900 or PBANKA_0104700 or PBANKA_0204300 | -
R01280_r: Palmitate:CoA ligase (AMP-forming) | ATP + CoA + H+ + Hexadecanoic acid -> Palmitoyl-CoA + Diphosphate + AMP | endoplasmic Reticulum | 6.2.1.3 | PBANKA_1239900 | -

Genes: PBANKA_1453300, PBANKA_1110700, PBANKA_0820900, PBANKA_0204300, PBANKA_0522400, PBANKA_1346500, PBANKA_0912700, PBANKA_0104700, PBANKA_1239900, PBANKA_1143400